pseudomodel (karthik1290/Metrec): Amino acid biosynthesis and metabolism
Organism: Pseudomonas aeruginosa PAO1
9 reactions and 23 genes.

1. beta-alanine--pyruvate transaminase
   L-Alanine + Malonate semialdehyde <=> Pyruvate + beta-Alanine  (cytoplasm or cytosol)
   Genes: PA0132

2. glycine oxidase, sarcosine
   H2O + O2 + Sarcosine => Hydrogen peroxide + Glyoxylate + Methylamine  (cytoplasm or cytosol)
   Genes: dauA or PA1489 or PA5309 or PA3456 or PA1567 or PA3424 or PA1267 or hcnC or PA1565 or PA0534 or PA1918 or PA5145 or PA4548 or PA1028 or PA2776

3. histidase, EC 4.3.1.3
   L-Histidine <=> Ammonium + Urocanate  (cytoplasm or cytosol)
   Genes: hutH or PA5093

4. urocanase, EC 4.2.1.49
   H2O + Urocanate => 4-Imidazolone-5-propanoate  (cytoplasm or cytosol)
   Genes: hutU

5. imidazolonepropionase, EC 3.5.2.7
   H2O + 4-Imidazolone-5-propanoate => N-Formimidoyl-L-glutamate  (cytoplasm or cytosol)
   Genes: hutI

6. ornithine transacetylase, EC 2.3.1.35
   L-Glutamate + N2-Acetyl-L-ornithine <=> N-Acetyl-L-glutamate + L-Ornithine  (cytoplasm or cytosol)
   Genes: argJ

7. Phosphoadenylyl-sulfate reductase (thioredoxin)., EC 1.8.4.8
   3'-Phosphoadenylyl sulfate + Reduced thioredoxin <=> 2 H+ + Adenosine 3',5'-bisphosphate + Sulfite + Oxidized thioredoxin  (cytoplasm or cytosol)
   Genes: cysH

8. L-leucine dehydrogenase, EC 1.4.1.9
   H+ + Ammonium + NADH + 4-Methyl-2-oxopentanoate => H2O + NAD+ + L-Leucine  (cytoplasm or cytosol)
   Genes: ldh

9. L-leucine dehydrogenase, EC 1.4.1.9
   H2O + NAD+ + L-Leucine <=> H+ + Ammonium + NADH + 4-Methyl-2-oxopentanoate  (cytoplasm or cytosol)
   Genes: ldh